De Novo Triacylglycerol Biosynthesis TG(18:3(6Z,9Z,12Z)/20:4(8Z,11Z,14Z,17Z)/22:6(4Z,7Z,10Z,13Z,16Z,19Z)) (SMP0024687, PW025562)

Organism: Homo sapiens
Category: Metabolic

Reactions and transport:
1. NADH + Dihydroxyacetone phosphate + Hydrogen Ion => NAD + Glycerol 3-phosphate; enzyme: Glycerol-3-phosphate dehydrogenase [NAD(+)], cytoplasmic (GPD1)
2. gamma-Linolenoyl-CoA + Glycerol 3-phosphate => Coenzyme A + LPA(18:3(6Z,9Z,12Z)/0:0); enzyme: Glycerol-3-phosphate acyltransferase 1, mitochondrial (GPAM)
3. LPA(18:3(6Z,9Z,12Z)/0:0) + Eicosatetraenoyl-CoA => Coenzyme A + PA(18:3(6Z,9Z,12Z)/20:4(8Z,11Z,14Z,17Z)); enzyme: 1-acyl-sn-glycerol-3-phosphate acyltransferase alpha (AGPAT1)
4. Water + PA(18:3(6Z,9Z,12Z)/20:4(8Z,11Z,14Z,17Z)) => Phosphate + DG(18:3(6Z,9Z,12Z)/20:4(8Z,11Z,14Z,17Z)/0:0); enzyme: Phosphatidate phosphatase LPIN1 (LPIN1)
5. Docosahexaenoyl-CoA + DG(18:3(6Z,9Z,12Z)/20:4(8Z,11Z,14Z,17Z)/0:0) => Coenzyme A + TG(18:3(6Z,9Z,12Z)/20:4(8Z,11Z,14Z,17Z)/22:6(4Z,7Z,10Z,13Z,16Z,19Z)); enzyme: Diacylglycerol O-acyltransferase 1 (DGAT1)

Linked pathways:
Glycolysis via Dihydroxyacetone phosphate

Proteins:
Glycerol-3-phosphate acyltransferase 1, mitochondrial (GPAM, Q9HCL2); Glycerol-3-phosphate dehydrogenase [NAD(+)], cytoplasmic (GPD1, P21695); 1-acyl-sn-glycerol-3-phosphate acyltransferase alpha (AGPAT1, Q99943); Diacylglycerol O-acyltransferase 1 (DGAT1, O75907); Phosphatidate phosphatase LPIN1 (LPIN1, Q14693)

Metabolites:
Coenzyme A; DG(18:3(6Z,9Z,12Z)/20:4(8Z,11Z,14Z,17Z)/0:0); Dihydroxyacetone phosphate; Docosahexaenoyl-CoA; Eicosatetraenoyl-CoA; Glycerol 3-phosphate; Hydrogen Ion; LPA(18:3(6Z,9Z,12Z)/0:0); NAD; NADH; PA(18:3(6Z,9Z,12Z)/20:4(8Z,11Z,14Z,17Z)); Phosphate; TG(18:3(6Z,9Z,12Z)/20:4(8Z,11Z,14Z,17Z)/22:6(4Z,7Z,10Z,13Z,16Z,19Z)); Water; gamma-Linolenoyl-CoA

Description:
A triglyceride (TG, triacylglycerol, TAG, or triacylglyceride) is an ester derived from glycerol and three fatty acids. Triglycerides are the main constituents of body fat in humans and other animals, as well as vegetable fat. They are also present in the blood to enable the bidirectional transference of adipose fat and blood glucose from the liver, and are a major component of human skin oils. (Wikipedia) De novo biosynthesis of triglycerides is also known as the phosphatidic acid pathway, and it is mainly associated with the liver and adipose tissue. All membrane-localized enzymes are coloured dark green in the image. First, dihydroxyacetone phosphate (or glycerone phosphate) from glycolysis is used by the cytosolic enzyme glycerol-3-phosphate dehydrogenase [NAD(+)] to synthesize sn-glycerol 3-phosphate. Second, the mitochondrial outer membrane enzyme glycerol-3-phosphate acyltransferase esterifies an acyl-group to the sn-1 position of sn-glycerol 3-phosphate to form 1-acyl-sn-glycerol 3-phosphate (lysophosphatidic acid or LPA). The next three steps are localized to the endoplasmic reticulum membrane. The enzyme 1-acyl-sn-glycerol-3-phosphate acyltransferase converts LPA into phosphatidic acid (1,2-diacyl-sn-glycerol 3-phosphate) by esterifying an acyl-group to the sn-2 position of the glycerol backbone. Next, magnesium-dependent phosphatidate phosphatase catalyzes the conversion of phosphatidic acid into diacylglycerol. Last, the enzyme diacylglycerol O-acyltransferase synthesizes triacylglycerol from diacylglycerol and a fatty acyl-CoA.

References:
PMID 18238778, PMID 21873652, PMID 16214399, PMID 8944226, PMID 24549054, PMID 7772607, PMID 14702039, PMID 17974005